# Nitrotoluene degradation - Clostridium botulinum F Langeland
KEGG pathway cbf00633
Organism: Clostridium botulinum F Langeland (Prokaryotes > Bacteria > Clostridia > Clostridium)
Derived from the reference map by orthology, which does not show that the pathway is active here.
Class: Metabolism > Xenobiotics biodegradation and metabolism

Reactions:
2,4-Diamino-6-nitrotoluene <=> 2,4-Diamino-6-hydroxylaminotoluene (R08034, EC 1.12.99.6, 1.2.7.4). Catalysed by anaerobic carbon-monoxide dehydrogenase iron sulfur subunit: CLI_1427; anaerobic carbon-monoxide dehydrogenase catalytic subunit: CLI_2267, CLI_1426; hydrogenase large subunit: hupL (CLI_1835); hydrogenase small subunit: hupS (CLI_1836).
